SRR9205964.asm1 (Gibbons-Lab/2021_microbiome_course_data): Reactions with no subsystem
Organism: an organism or community that the file does not name
28 reactions and 21 genes.

1. Aryl alcohol dehydrogenase
   NADH + Phenylacetaldehyde ⇌ NAD+ + Phenylethyl alcohol  (cytosol)

2. Phosphoribosylaminoimidazole carboxylase
   5-amino-1-(5-phospho-D-ribosyl)imidazole + ATP + CO2 + H2O → 5-Carboxyamino-1-(5-phospho-D-ribosyl)imidazole + ADP + 2 H+ + Phosphate  (cytosol)
   Genes: k141_21_14

3. Phosphoribosylaminoimidazole carboxymutase
   5-Carboxyamino-1-(5-phospho-D-ribosyl)imidazole → 5-amino-1-(5-phospho-D-ribosyl)imidazole-4-carboxylate  (cytosol)
   Genes: k141_21_13

4. L-aspartate oxidase (deaminating; oxaloacetate)
   L-Aspartate + H2O + O2 → Hydrogen peroxide + H+ + Ammonia + Oxaloacetate  (cytosol)
   Genes: k141_35_108

5. Catalase  periplasm
   2 Hydrogen peroxide → 2 H2O + O2  (periplasm)
   Genes: k141_34_36

6. CTP synthase (NH3)
   ATP + Ammonia + UTP → ADP + CTP + H+ + Phosphate  (cytosol)
   Genes: k141_15_67

7. Biomass reaction
   0.000223 10-Formyltetrahydrofolate + 0.513689 L-Alanine + 0.000223 S-Adenosyl-L-methionine + 0.295792 L-Arginine + 0.241055 L-Asparagine + 0.241055 L-Aspartate + 54.1248 ATP + 0.005205 Calcium + 0.005205 Chloride + 0.000576 CoA + 0.0001 Co2+ + 0.133508 CTP + 0.000709 Copper + 0.09158 L-Cysteine + 0.026166 DATP + 0.027017 DCTP + 0.027017 DGTP + 0.026166 DTTP + 0.000223 FAD + 0.006715 Fe2+ + 0.007808 Iron (Fe3+) + 0.26316 L-Glutamine + 0.26316 L-Glutamate + 0.612638 Glycine + 0.215096 GTP + 48.6015 H2O + 0.094738 L-Histidine + 0.290529 L-Isoleucine + 0.195193 Potassium + 0.450531 L-Leucine + 0.343161 L-Lysine + 0.153686 L-Methionine + 0.008675 Magnesium + 0.000223 5,10-Methylenetetrahydrofolate + 0.000691 Manganese + 0.0001 Menaquinol 8 + 0.001831 NAD+ + 0.000447 NADP+ + 0.185265 L-Phenylalanine + 0.221055 L-Proline + 0.000223 Pyridoxal 5'-phosphate + 0.000223 Riboflavin C17H20N4O6 + 0.215792 L-Serine + 0.004338 Sulfate + 0.000223 5,6,7,8-Tetrahydrofolate + 0.000223 Thiamine diphosphate + 0.253687 L-Threonine + 0.056843 L-Tryptophan + 0.137896 L-Tyrosine + 0.1 Undecaprenyl-diphospho-N-acetylmuramoyl-(N-acetylglucosamine)-L-ala-D-glu-meso-2,6-diaminopimeloyl-D-ala-D-ala + 0.144104 UTP + 0.423162 L-Valine + 0.000341 Zinc → 53.95 ADP + 53.95 H+ + 53.9457 Phosphate + 0.773903 Diphosphate  (cytosol)

8. FGFT
   N2-Formyl-N1-(5-phospho-D-ribosyl)glycinamide + 2 H+ + 5,6,7,8-Tetrahydrofolate → N1-(5-Phospho-D-ribosyl)glycinamide + H2O + 5,10-Methenyltetrahydrofolate  (cytosol)
   Genes: k141_21_19 or k141_42_37

9. Fumarate reductase NADH
   Fumarate + H+ + NADH → NAD+ + Succinate  (cytosol)
   Genes: k141_6_25

10. Aldose 1 epimerase
   D-Galactose ⇌ Alpha D galactose  (cytosol)
   Genes: k141_34_54

11. Galactokinase
   Alpha D galactose + ATP → ADP + Alpha-D-Galactose 1-phosphate + H+  (cytosol)
   Genes: k141_62_6

12. Glutamine synthetase
   ATP + L-Glutamate + Ammonia → ADP + L-Glutamine + Phosphate  (cytosol)
   Genes: k141_62_110

13. Glutamyl tRNA synthetase
   ATP + L-Glutamate + TRNA (Glu) → AMP + L-Glutamyl-tRNA(Glu) + Diphosphate  (cytosol)
   Genes: k141_34_55

14. Glycine oxidoreductase (NADH)
   Glyoxylate + 2 H+ + NADH + Ammonia → Glycine + H2O + NAD+  (cytosol)
   Genes: k141_32_24

15. Histidinol dehydrogenase
   L-Histidinol + NAD+ → 2 H+ + L-Histidinal + NADH  (cytosol)
   Genes: k141_60_29

16. Histidinal dehydrogenase
   H2O + L-Histidinal + NAD+ → H+ + L-Histidine + NADH  (cytosol)
   Genes: k141_60_29

17. 2C-methyl-D-erythritol 2,4 cyclodiphosphate dehydratase (FRDX)
   2-C-methyl-D-erythritol 2,4-cyclodiphosphate + 2 Reduced ferredoxin + H+ → 2 Oxidized ferredoxin + 1-hydroxy-2-methyl-2-(E)-butenyl 4-diphosphate + H2O  (cytosol)
   Genes: k141_48_204

18. NADH peroxidase, EC 1.11.1.1
   Hydrogen peroxide + H+ + NADH → 2 H2O + NAD+  (cytosol)
   Genes: k141_48_209 and k141_48_210

19. NADH oxidase, EC 1.6.3.1, 1.6.3.3
   H+ + NADH + O2 → Hydrogen peroxide + NAD+  (cytosol)
   Genes: k141_32_8

20. PDC
   2-(alpha-Hydroxyethyl)thiamine diphosphate ⇌ Acetaldehyde + Thiamine diphosphate  (cytosol)

21. Pyruvate acetaldehydetransferase (decarboxylating)
   2 H+ + Pyruvate + Thiamine diphosphate → 2-(alpha-Hydroxyethyl)thiamine diphosphate + CO2  (cytosol)
   Genes: k141_50_32

22. 2-aceto-2-hydroxybutanoate synthase
   2-(alpha-Hydroxyethyl)thiamine diphosphate + 2-Oxobutanoate → (S)-2-Aceto-2-hydroxybutanoate + H+ + Thiamine diphosphate  (cytosol)
   Genes: k141_50_32

23. Acetolactate synthase
   2-(alpha-Hydroxyethyl)thiamine diphosphate + Pyruvate → (S)-2-Acetolactate + H+ + Thiamine diphosphate  (cytosol)
   Genes: k141_50_32

24. Phosphonate hydrogenase (periplasm)
   H2O + Phosphonate → Hydrogen + Phosphate  (periplasm)
   Genes: k141_33_44

25. Prenyl transferase
   Farnesyl diphosphate + 4 Isopentenyl diphosphate → All-trans-Heptaprenyl diphosphate + 4 Diphosphate  (cytosol)
   Genes: k141_3_60

26. Urease
   H2O + Urea → CO2 + 2 Ammonia  (cytosol)

27. Anthranilate synthase (NH3)
   Chorismate + Ammonia → Anthranilate + H2O + Pyruvate  (cytosol)

28. L-alanine dehydrogenase
   2 H+ + NADH + Ammonia + Pyruvate → L-Alanine + H2O + NAD+  (cytosol)
   Genes: k141_32_24

Genes: k141_50_32, k141_21_14, k141_21_13, k141_32_24, k141_35_108, k141_34_36, k141_15_67, k141_21_19, k141_42_37, k141_6_25, k141_62_6, k141_34_54, k141_62_110, k141_34_55, k141_60_29, k141_48_204, k141_48_209, k141_48_210, k141_32_8, k141_33_44, k141_3_60